One subsystem of Path2Models BMID000000140594, a genome-scale metabolic model of Mycobacterium sp. (strain JDM601): 17 reactions and 111 genes.
The model assigns no subsystems; reactions are grouped by the KEGG pathway of their KEGG reaction, so a group may be only a fragment of its pathway. Arrows are two-way because the pipeline did not curate directions.

1. (S)-3-Hydroxybutanoyl-CoA hydro-lyase, EC 4.2.1.-, 4.2.1.116, 4.2.1.17, 4.2.1.55
   H2O + crotonoyl-CoA(4-) ⇌ (S)-3-hydroxybutanoyl-CoA(4-)  (intracellular)
   Genes: JDM601_0688 or JDM601_0690 or JDM601_0785 or JDM601_0828 or JDM601_0925 or JDM601_1016 or JDM601_1017 or JDM601_1121 or JDM601_1421 or JDM601_2243 or JDM601_2409 or JDM601_2559 or JDM601_2766 or JDM601_3394 or JDM601_3619 or JDM601_3649 or JDM601_3704 or JDM601_4056 or MetaCyc_GHLX_88_MONOMER or MetaCyc_GHLX_697_MONOMER or MetaCyc_GHLX_699_MONOMER or MetaCyc_GHLX_718_MONOMER or MetaCyc_GHLX_730_MONOMER or MetaCyc_GHLX_746_MONOMER or MetaCyc_GHLX_755_MONOMER or MetaCyc_GHLX_841_MONOMER or MetaCyc_GHLX_868_MONOMER or MetaCyc_GHLX_939_MONOMER or MetaCyc_GHLX_1033_MONOMER or MetaCyc_GHLX_1034_MONOMER or MetaCyc_GHLX_1103_MONOMER or MetaCyc_GHLX_1135_MONOMER or MetaCyc_GHLX_1138_MONOMER or MetaCyc_GHLX_1445_MONOMER or MetaCyc_GHLX_2051_MONOMER or MetaCyc_GHLX_2279_MONOMER or MetaCyc_GHLX_2444_MONOMER or MetaCyc_GHLX_2599_MONOMER or MetaCyc_GHLX_2679_MONOMER or MetaCyc_GHLX_2808_MONOMER or MetaCyc_GHLX_3205_MONOMER or MetaCyc_GHLX_3436_MONOMER or MetaCyc_GHLX_3438_MONOMER or MetaCyc_GHLX_3441_MONOMER or MetaCyc_GHLX_3443_MONOMER or MetaCyc_GHLX_3444_MONOMER or MetaCyc_GHLX_3445_MONOMER or MetaCyc_GHLX_3471_MONOMER or MetaCyc_GHLX_3478_MONOMER or MetaCyc_GHLX_3558_MONOMER or MetaCyc_GHLX_3640_MONOMER or MetaCyc_GHLX_3664_MONOMER or MetaCyc_GHLX_3694_MONOMER or MetaCyc_GHLX_3749_MONOMER or MetaCyc_GHLX_3799_MONOMER or MetaCyc_GHLX_3810_MONOMER or MetaCyc_GHLX_3831_MONOMER or MetaCyc_GHLX_3857_MONOMER or MetaCyc_GHLX_3883_MONOMER or MetaCyc_GHLX_3890_MONOMER or MetaCyc_GHLX_4107_MONOMER or MetaCyc_GHLX_4314_MONOMER

2. (S)-3-Hydroxybutanoyl-CoA:NADP+ oxidoreductase, EC 1.1.1.157, 1.1.1.35
   H(+) + acetoacetyl-CoA(4-) + NADPH ⇌ (S)-3-hydroxybutanoyl-CoA(4-) + NADP(+)  (intracellular)
   Genes: JDM601_0459 or JDM601_0785

3. Acetyl-CoA:acetyl-CoA C-acetyltransferase, EC 2.3.1.16, 2.3.1.9
   CoA + acetoacetyl-CoA(4-) ⇌ 2 acetyl-CoA(4-)  (intracellular)
   Genes: JDM601_0226 or JDM601_0784 or JDM601_0899 or JDM601_1020 or JDM601_1326 or JDM601_1955 or JDM601_3396 or JDM601_3409 or JDM601_3475 or JDM601_3662 or JDM601_3694 or JDM601_3713 or JDM601_3842

4. acetaldehyde:NAD+ oxidoreductase (CoA-acetylating), EC 1.2.1.10
   H(+) + NADH(2-) + acetyl-CoA(4-) ⇌ CoA + acetaldehyde + NAD(+)  (intracellular)
   Genes: JDM601_3680 or MetaCyc_GHLX_98_MONOMER or MetaCyc_GHLX_197_MONOMER or MetaCyc_GHLX_417_MONOMER or MetaCyc_GHLX_449_MONOMER or MetaCyc_GHLX_3404_MONOMER or MetaCyc_GHLX_3555_MONOMER or MetaCyc_GHLX_3563_MONOMER or MetaCyc_GHLX_3725_MONOMER or MetaCyc_GHLX_3851_MONOMER or MetaCyc_GHLX_3867_MONOMER or MetaCyc_GHLX_4253_MONOMER or MetaCyc_GHLX_4292_MONOMER or MetaCyc_GHLX_4313_MONOMER

5. 4-hydroxy-2-oxopentanoate pyruvate-lyase (acetaldehyde-forming), EC 4.1.3.39
   pyruvate + acetaldehyde ⇌ 4-hydroxy-2-oxopentanoate  (intracellular)
   Genes: JDM601_3679 or MetaCyc_GHLX_3724_MONOMER

6. R02601, EC 4.2.1.-, 4.2.1.80
   H2O + 2-Hydroxy-2,4-pentadienoate ⇌ 4-hydroxy-2-oxopentanoate  (intracellular)
   Genes: MetaCyc_GHLX_3726_MONOMER

7. R05582, EC 1.1.1.-
   H(+) + NADH(2-) + 2-ketocyclohexane-1-carboxyl-CoA ⇌ 2-hydroxy-cyclohexane-1-carboxyl-CoA + NAD(+)  (intracellular)
   Genes: JDM601_3557

8. 2-Hydroxymuconate semialdehyde:NAD+ 6-oxidoreductase, EC 1.2.1.-, 1.2.1.32, 1.2.1.85
   2-Hydroxymuconate semialdehyde + H2O + NAD(+) ⇌ H(+) + NADH(2-) + (3E)-2-oxohex-3-enedioate  (intracellular)
   Genes: MetaCyc_GHLX_417_MONOMER

9. 4-Oxalocrotonate carboxy-lyase, EC 4.1.1.77
   H(+) + (3E)-2-oxohex-3-enedioate ⇌ CO(2) + 2-Hydroxy-2,4-pentadienoate  (intracellular)
   Genes: MetaCyc_GHLX_3726_MONOMER

10. 4-Carboxymuconolactone carboxy-lyase, EC 4.1.1.44
   H(+) + 2-(carboxylatomethyl)-5-oxo-2,5-dihydro-2-furoate(2-) ⇌ CO(2) + 5-oxo-4,5-dihydro-2-furylacetate  (intracellular)
   Genes: JDM601_0414 or JDM601_2716 or JDM601_3232 or JDM601_3387 or JDM601_3597 or MetaCyc_GHLX_3276_MONOMER or MetaCyc_GHLX_3430_MONOMER or MetaCyc_GHLX_3641_MONOMER

11. 4-carboxymethylbut-3-en-4-olide enol-lactonohydrolase, EC 3.1.1.24
   H2O + 5-oxo-4,5-dihydro-2-furylacetate ⇌ H(+) + 3-oxoadipate  (intracellular)
   Genes: JDM601_2716 or MetaCyc_GHLX_2758_MONOMER

12. 5-oxo-2,5-dihydrofuran-2-acetate delta3-delat2-isomerase, EC 5.3.3.4
   5-oxo-2,5-dihydro-2-furylacetate ⇌ 5-oxo-4,5-dihydro-2-furylacetate  (intracellular)

13. Protocatechuate:oxygen 3,4-oxidoreductase (decyclizing), EC 1.13.11.3
   2 H(+) + 3-carboxy-cis,cis-muconate(3-) ⇌ 3,4-dihydroxybenzoate + dioxygen  (intracellular)
   Genes: JDM601_2713 or JDM601_2714 or MetaCyc_GHLX_2755_MONOMER or MetaCyc_GHLX_2756_MONOMER

14. Catechol:oxygen 1,2-oxidoreductase(decyclizing), EC 1.13.11.1
   2 H(+) + cis,cis-muconate ⇌ catechol + dioxygen  (intracellular)

15. 2-Carboxy-2,5-dihydro-5-oxofuran-2-acetate lyase (decyclizing), EC 5.5.1.2
   H(+) + 3-carboxy-cis,cis-muconate(3-) ⇌ 2-(carboxylatomethyl)-5-oxo-2,5-dihydro-2-furoate(2-)  (intracellular)
   Genes: JDM601_2715 or MetaCyc_GHLX_2757_MONOMER

16. 2,5-Dihydro-5-oxofuran-2-acetate lyase (decyclizing), EC 5.5.1.1
   H(+) + cis,cis-muconate ⇌ 5-oxo-2,5-dihydro-2-furylacetate  (intracellular)
   Genes: MetaCyc_GHLX_550_MONOMER

17. benzoate:CoA ligase (AMP-forming), EC 6.2.1.25
   diphosphate(3-) + AMP + benzoyl-CoA ⇌ CoA + benzoate + ATP  (intracellular)
   Genes: MetaCyc_GHLX_1026_MONOMER

Genes: JDM601_0688, JDM601_0690, JDM601_0785, JDM601_0828, JDM601_0925, JDM601_1016, JDM601_1017, JDM601_1121, JDM601_1421, JDM601_2243, JDM601_2409, JDM601_2559, JDM601_2766, JDM601_3394, JDM601_3619, JDM601_3649, JDM601_3704, JDM601_4056, MetaCyc_GHLX_88_MONOMER, MetaCyc_GHLX_697_MONOMER, MetaCyc_GHLX_699_MONOMER, MetaCyc_GHLX_718_MONOMER, MetaCyc_GHLX_730_MONOMER, MetaCyc_GHLX_746_MONOMER, MetaCyc_GHLX_755_MONOMER, MetaCyc_GHLX_841_MONOMER, MetaCyc_GHLX_868_MONOMER, MetaCyc_GHLX_939_MONOMER, MetaCyc_GHLX_1033_MONOMER, MetaCyc_GHLX_1034_MONOMER, MetaCyc_GHLX_1103_MONOMER, MetaCyc_GHLX_1135_MONOMER, MetaCyc_GHLX_1138_MONOMER, MetaCyc_GHLX_1445_MONOMER, MetaCyc_GHLX_2051_MONOMER, MetaCyc_GHLX_2279_MONOMER, MetaCyc_GHLX_2444_MONOMER, MetaCyc_GHLX_2599_MONOMER, MetaCyc_GHLX_2679_MONOMER, MetaCyc_GHLX_2808_MONOMER, MetaCyc_GHLX_3205_MONOMER, MetaCyc_GHLX_3436_MONOMER, MetaCyc_GHLX_3438_MONOMER, MetaCyc_GHLX_3441_MONOMER, MetaCyc_GHLX_3443_MONOMER, MetaCyc_GHLX_3444_MONOMER, MetaCyc_GHLX_3445_MONOMER, MetaCyc_GHLX_3471_MONOMER, MetaCyc_GHLX_3478_MONOMER, MetaCyc_GHLX_3558_MONOMER, MetaCyc_GHLX_3640_MONOMER, MetaCyc_GHLX_3664_MONOMER, MetaCyc_GHLX_3694_MONOMER, MetaCyc_GHLX_3749_MONOMER, MetaCyc_GHLX_3799_MONOMER, MetaCyc_GHLX_3810_MONOMER, MetaCyc_GHLX_3831_MONOMER, MetaCyc_GHLX_3857_MONOMER, MetaCyc_GHLX_3883_MONOMER, MetaCyc_GHLX_3890_MONOMER, MetaCyc_GHLX_4107_MONOMER, MetaCyc_GHLX_4314_MONOMER, JDM601_0226, JDM601_0784, JDM601_0899, JDM601_1020, JDM601_1326, JDM601_1955, JDM601_3396, JDM601_3409, JDM601_3475, JDM601_3662, JDM601_3694, JDM601_3713, JDM601_3842, JDM601_3679, MetaCyc_GHLX_3724_MONOMER, JDM601_2713, JDM601_2714, MetaCyc_GHLX_2755_MONOMER, MetaCyc_GHLX_2756_MONOMER, JDM601_2715, MetaCyc_GHLX_2757_MONOMER, JDM601_0414, JDM601_2716, JDM601_3232, JDM601_3387, JDM601_3597, MetaCyc_GHLX_3276_MONOMER, MetaCyc_GHLX_3430_MONOMER, MetaCyc_GHLX_3641_MONOMER, JDM601_3557, JDM601_0459, MetaCyc_GHLX_2758_MONOMER, JDM601_3680, MetaCyc_GHLX_98_MONOMER, MetaCyc_GHLX_197_MONOMER, MetaCyc_GHLX_417_MONOMER, MetaCyc_GHLX_449_MONOMER, MetaCyc_GHLX_3404_MONOMER, MetaCyc_GHLX_3555_MONOMER, MetaCyc_GHLX_3563_MONOMER, MetaCyc_GHLX_3725_MONOMER, MetaCyc_GHLX_3851_MONOMER, MetaCyc_GHLX_3867_MONOMER, MetaCyc_GHLX_4253_MONOMER, MetaCyc_GHLX_4292_MONOMER, MetaCyc_GHLX_4313_MONOMER, MetaCyc_GHLX_550_MONOMER, MetaCyc_GHLX_1026_MONOMER, MetaCyc_GHLX_3726_MONOMER

Subsystem: Benzoate degradation